Valine, leucine and isoleucine biosynthesis in Dictyoglomus thermophilum (strain ATCC 35947 / DSM 3960 / H-6-12)
Subsystem of Path2Models BMID000000140912, a genome-scale metabolic model of Dictyoglomus thermophilum (strain ATCC 35947 / DSM 3960 / H-6-12). It holds 24 reactions and 23 genes.
The model assigns no subsystems; reactions are grouped by the KEGG pathway of their KEGG reaction, so a group may be only a fragment of its pathway. Arrows are two-way because the pipeline did not curate directions.

reaction | equation | compartment | EC | gene rule | PMID
R03898 | H2O + citraconate(2-) <-> D-erythro-3-methylmalate(2-) | intracellular | 4.2.1.35 | DICTH_1064 or DICTH_1065 | -
(2R,3S)-3-methylmalate:NAD+ oxidoreductase | NADH(2-) + CO(2) + 2-oxobutanoate <-> D-erythro-3-methylmalate(2-) + NAD(+) | intracellular | 1.1.1.85, 1.1.1.n5 | DICTH_1066 | -
3-Isopropylmalate:NAD+ oxidoreductase | H(+) + NADH(2-) + (2S)-2-isopropyl-3-oxosuccinate(2-) <-> NAD(+) + (2R,3S)-3-isopropylmalate(2-) | intracellular | 1.1.1.85 | DICTH_1066 or MetaCyc_GHF9_1059_MONOMER | -
3-Isopropylmalate hydro-lyase | (2R,3S)-3-isopropylmalate(2-) <-> 2-isopropylmaleate(2-) + H2O | intracellular | 4.2.1.33 | DICTH_1064 or DICTH_1065 or MetaCyc_GHF9_1057_MONOMER or MetaCyc_GHF9_1058_MONOMER or MetaCyc_GHF9_1506_MONOMER or MetaCyc_GHF9_1507_MONOMER | -
2-Isopropylmalate hydro-lyase | (2S)-2-isopropylmalate(2-) <-> 2-isopropylmaleate(2-) + H2O | intracellular | 4.2.1.33 | DICTH_1064 or DICTH_1065 or MetaCyc_GHF9_1057_MONOMER or MetaCyc_GHF9_1058_MONOMER or MetaCyc_GHF9_1506_MONOMER or MetaCyc_GHF9_1507_MONOMER | -
L-leucine:NAD+ oxidoreductase (deaminating) | H(+) + NADH(2-) + NH4(+) + 4-methyl-2-oxopentanoate <-> L-leucine zwitterion + H2O + NAD(+) | intracellular | 1.4.1.9 | DICTH_1250 | -
L-Leucine:2-oxoglutarate aminotransferase | 4-methyl-2-oxopentanoate + L-glutamate <-> L-leucine zwitterion + 2-oxoglutarate | intracellular | 2.6.1.42, 2.6.1.6, 2.6.1.67 | DICTH_1250 or MetaCyc_GHF9_1238_MONOMER | -
L-Valine:2-oxoglutarate aminotransferase | 3-methyl-2-oxobutanoate + L-glutamate <-> L-valine zwitterion + 2-oxoglutarate | intracellular | 2.6.1.42, 2.6.1.6 | DICTH_1250 or MetaCyc_GHF9_1238_MONOMER | -
L-Isoleucine:2-oxoglutarate aminotransferase | 2-oxoglutarate + L-isoleucine zwitterion <-> (S)-3-methyl-2-oxovalerate + L-glutamate | intracellular | 2.6.1.42, 2.6.1.67 | DICTH_1250 or MetaCyc_GHF9_1238_MONOMER | -
(R)-2,3-Dihydroxy-3-methylpentanoate hydro-lyase | H2O + (S)-3-methyl-2-oxovalerate <-> (2R,3R)-2,3-dihydroxy-3-methylpentanoate | intracellular | 4.2.1.9 | DICTH_1644 or MetaCyc_GHF9_1629_MONOMER | -
(R)-2,3-Dihydroxy-3-methylpentanoate:NADP+ oxidoreductase (isomerizing) | H(+) + (R)-3-hydroxy-3-methyl-2-oxopentanoate + NADPH <-> (2R,3R)-2,3-dihydroxy-3-methylpentanoate + NADP(+) | intracellular | 1.1.1.86 | DICTH_1062 | -
(R)-2,3-Dihydroxy-3-methylbutanoate:NADP+ oxidoreductase (isomerizing) | H(+) + 3-hydroxy-3-methyl-2-oxobutanoate + NADPH <-> NADP(+) + 2,3-dihydroxy-3-methylbutanoate | intracellular | 1.1.1.86 | DICTH_1062 | -
2,3-Dihydroxy-3-methylbutanoate hydro-lyase | 2,3-dihydroxy-3-methylbutanoate <-> H2O + 3-methyl-2-oxobutanoate | intracellular | 4.2.1.9 | DICTH_1644 or MetaCyc_GHF9_1629_MONOMER | -
acetyl-CoA:3-methyl-2-oxobutanoate C-acetyltransferase (thioester-hydrolysing, carboxymethyl-forming) | H2O + acetyl-CoA(4-) + 3-methyl-2-oxobutanoate <-> H(+) + CoA + (2S)-2-isopropylmalate(2-) | intracellular | 2.3.3.13, 4.1.3.12 | DICTH_1063 or DICTH_1068 or MetaCyc_GHF9_1056_MONOMER | -
L-Valine:pyruvate aminotransferase | 3-methyl-2-oxobutanoate + L-alanine zwitterion <-> L-valine zwitterion + pyruvate | intracellular | 2.6.1.66 | DICTH_1250 or MetaCyc_GHF9_704_MONOMER | -
pyruvate:2-oxobutanoate acetaldehydetransferase (decarboxylating) | H(+) + 2-oxobutanoate + pyruvate <-> (S)-2-hydroxy-2-ethyl-3-oxobutanoate + CO(2) | intracellular | 2.2.1.6, 4.1.3.18 | DICTH_1060 or DICTH_1061 or MetaCyc_GHF9_1053_MONOMER or MetaCyc_GHF9_1054_MONOMER | -
(S)-2-Aceto-2-hydroxybutanoate:NADP+ oxidoreductase (isomerizing) | (S)-2-hydroxy-2-ethyl-3-oxobutanoate <-> (R)-3-hydroxy-3-methyl-2-oxopentanoate | intracellular | 1.1.1.86, 5.4.99.3 | DICTH_1062 | -
pyruvate:pyruvate acetaldehydetransferase (decarboxylating) | H(+) + 2 pyruvate <-> CO(2) + 2-acetyllactate | intracellular | 2.2.1.6, 4.1.3.18 | DICTH_1060 or DICTH_1061 or MetaCyc_GHF9_1053_MONOMER or MetaCyc_GHF9_1054_MONOMER | -
2-Acetolactate methylmutase | 3-hydroxy-3-methyl-2-oxobutanoate <-> 2-acetyllactate | intracellular | 1.1.1.86, 5.4.99.3 | DICTH_1062 | -
R01652 | H(+) + (2S)-2-isopropyl-3-oxosuccinate(2-) <-> CO(2) + 4-methyl-2-oxopentanoate | intracellular | 1.1.1.85 | DICTH_1066 | -
L-Valine:NAD+ oxidoreductase(deaminating) | H(+) + NADH(2-) + NH4(+) + 3-methyl-2-oxobutanoate <-> L-valine zwitterion + H2O + NAD(+) | intracellular | 1.4.1.23, 1.4.1.9 | DICTH_1250 | -
L-Isoleucine:NAD+ oxidoreductase(deaminating) | H2O + L-isoleucine zwitterion + NAD(+) <-> H(+) + NADH(2-) + NH4(+) + (S)-3-methyl-2-oxovalerate | intracellular | 1.4.1.9 | DICTH_1250 | -
L-threonine ammonia-lyase (2-oxobutanoate-forming) | NH4(+) + 2-oxobutanoate <-> L-threonine zwitterion | intracellular | 4.3.1.19 | DICTH_1384 or MetaCyc_GHF9_1371_MONOMER | -
(R)-2-Methylmalate hydro-lyase | H2O + citraconate(2-) <-> D-citramalate(2-) | intracellular | 4.2.1.35 | DICTH_1064 or DICTH_1065 | -